A KEGG organism pathway
Organism: Pedobacter sp. D749 (Prokaryotes > Bacteria > Bacteroidota > Pedobacter)
Projected from a reference pathway through KEGG orthologs, so not all of it need apply to this organism.
Only part of this genome's gene assignments is listed here.

Reaction sequence 1 (genes listed for only part of it)
1) Ammonia => L-Glutamine. ATP + L-Glutamate + Ammonia <=> ADP + Orthophosphate + L-Glutamine (R00253, EC 6.3.1.2). Catalysed by glutamine synthetase: KYH19_05175.
2) L-Glutamine => Carbamoyl phosphate. 2 ATP + L-Glutamine + HCO3- + H2O <=> 2 ADP + Orthophosphate + L-Glutamate + Carbamoyl phosphate (R00575, EC 6.3.5.5). Catalysed by carbamoyl-phosphate synthase large subunit: carB (KYH19_21385); carbamoyl-phosphate synthase small subunit: carA (KYH19_14495).
3) Carbamoyl phosphate => L-Citrulline. Reaction R01398.
4) L-Citrulline => N-(L-Arginino)succinate. ATP + L-Citrulline + L-Aspartate <=> AMP + Diphosphate + N-(L-Arginino)succinate (R01954, EC 6.3.4.5). Catalysed by argininosuccinate synthase: argG (KYH19_22985).
5) N-(L-Arginino)succinate => L-Arginine. N-(L-Arginino)succinate <=> Fumarate + L-Arginine (R01086, EC 4.3.2.1). Catalysed by argininosuccinate lyase: argH (KYH19_23040).
6) L-Arginine => CO2 + Ammonia. Reaction R13308.

Further reactions
N-Acetyl-L-glutamate => N-Acetyl-L-glutamate 5-phosphate. ATP + N-Acetyl-L-glutamate <=> ADP + N-Acetyl-L-glutamate 5-phosphate (R02649, EC 2.7.2.8). Catalysed by acetylglutamate kinase: argB (KYH19_23025).
N-Acetyl-L-glutamate 5-phosphate => N-Acetyl-L-glutamate 5-semialdehyde. N-Acetyl-L-glutamate 5-semialdehyde + Orthophosphate + NADP+ <=> N-Acetyl-L-glutamate 5-phosphate + NADPH + H+ (R03443, EC 1.2.1.38). Catalysed by N-acetyl-gamma-glutamyl-phosphate reductase: argC (KYH19_23000).
L-Glutamine => Ammonia. L-Glutamine + H2O <=> L-Glutamate + Ammonia (R00256, EC 6.3.5.5). Catalysed by carbamoyl-phosphate synthase large subunit: carB; carbamoyl-phosphate synthase small subunit: carA.

The pathway described above: Arginine biosynthesis - Pedobacter sp. D749
KEGG pathway pev00220
Class: Metabolism > Amino acid metabolism
